Carbohydrates and related molecules in an organism or community that the file does not name
Subsystem of P3_E8 (Mvgnu/glyclact), a genome-scale metabolic model of an organism or community that the file does not name. It holds 13 reactions and 8 genes.
The model file names no subsystems; reactions are grouped by the subsystem or pathway that their identifiers have in BiGG, VMH, KEGG or MetaCyc, so a group may be only a fragment of its pathway.

1. Aldehyde dehydrogenase  propanal  NAD (ALDD3)
   H2O + Nicotinamide adenine dinucleotide + Propanal → 2 H+ + Nicotinamide adenine dinucleotide - reduced + Propionate (n-C3:0)  (cytosol)
   Genes: PINHENFL_04590
   MetaNetX MNXR95751

2. Aldehyde dehydrogenase  aminoacetaldehyde  NAD (ALDD31_1)
   Aminoacetaldehyde C2H5NO + H2O + Nicotinamide adenine dinucleotide → Glycine + 2 H+ + Nicotinamide adenine dinucleotide - reduced  (cytosol)
   Genes: PINHENFL_04590
   MetaNetX MNXR95752

3. Aldehyde dehydrogenase  methylmalonate semialdehyde  NAD (ALDD4x)
   H2O + S Methylmalonate semialdehyde + Nicotinamide adenine dinucleotide → 2 H+ + Methylmalonate + Nicotinamide adenine dinucleotide - reduced  (cytosol)
   Genes: PINHENFL_04590
   MetaNetX MNXR95756

4. Aldehyde dehydrogenase  pentanal  NAD (ALDD5), EC 1.2.1.19, 1.2.1.24, 1.2.1.3
   H2O + Nicotinamide adenine dinucleotide + Pentanal → 2 H+ + Nicotinamide adenine dinucleotide - reduced + Pentanoate  (cytosol)
   Genes: PINHENFL_04590
   MetaNetX MNXR95757

5. Aldehyde dehydrogenase  hexanal  NAD (ALDD6), EC 1.2.1.3, 1.2.1.36, 1.2.1.48, 1.2.1.5
   H2O + Hexanal + Nicotinamide adenine dinucleotide → 2 H+ + Hexanoate (n-C6:0) + Nicotinamide adenine dinucleotide - reduced  (cytosol)
   Genes: PINHENFL_04590
   MetaNetX MNXR95758

6. FORAMD, EC 3.5.1.49
   Formamide + H2O → Formate + Ammonium  (cytosol)
   Genes: PINHENFL_02556
   Rhea 21948, 21949; KEGG R00524; MetaNetX MNXR99615

7. Glucarate dehydratase (GLCRD_1), EC 4.2.1.40
   D-Glucarate → 5 Dehydro 4 deoxy D glucarate + H2O  (cytosol)
   Genes: PINHENFL_01286
   Rhea 14573, 14574; KEGG R02752; MetaNetX MNXR100220

8. 5 dehydro 4 deoxyglucarate dehydratase (D4DGCD)
   5 Dehydro 4 deoxy D glucarate + H+ → 2 5 Dioxopentanoate + CO2 + H2O  (cytosol)
   MetaNetX MNXR97069

9. Gluconokinase (GNKr), EC 2.7.1.12
   ATP + D Gluconate ⇌ 6-Phospho-D-gluconate + ADP + H+  (cytosol)
   Genes: PINHENFL_01323
   Rhea 19433, 19434; KEGG R01737; MetaNetX MNXR100390

10. Inositol catabolic reactions  lumped (INSCR)
   2-Inosose + ATP → ADP + Dihydroxyacetone phosphate + 2 H+ + Malonate semialdehyde  (cytosol)
   Genes: PINHENFL_00191 and PINHENFL_01206
   MetaNetX MNXR100843

11. Methyl cis aconitase (MCA)
   2-Methylcitrate ⇌ Methylisocitrate  (cytosol)
   MetaNetX MNXR95385

12. Salicin 6 phosphate glucohydrolase (S6PG), EC 3.2.1.86
   H2O + Salicin 6-phosphate → 2 Hydroxymethyl phenol + D-Glucose 6-phosphate  (cytosol)
   Genes: PINHENFL_03066
   MetaNetX MNXR95104

13. Tartrate decarboxylase (TARTDC), EC 4.1.1.73
   H+ + L-tartrate → CO2 + (R)-Glycerate  (cytosol)
   Genes: PINHENFL_02786
   Rhea 13317, 13318; KEGG R01751; MetaNetX MNXR104719

Genes: PINHENFL_04590, PINHENFL_02556, PINHENFL_01286, PINHENFL_01323, PINHENFL_00191, PINHENFL_01206, PINHENFL_03066, PINHENFL_02786